EMBL GEMs Oribacterium sinus F0268: Pyruvate metabolism
Organism: Oribacterium sinus F0268
10 reactions and 6 genes.
The model file names no subsystems; reactions are grouped by the subsystem or pathway that their identifiers have in BiGG, VMH, KEGG or MetaCyc, so a group may be only a fragment of its pathway.

1. Acetate kinase (ACKr), EC 2.7.2.15
   Acetate + ATP <-> Acetyl phosphate + ADP  (cytosol)

2. Phosphotransacetylase (PTAr), EC 2.3.1.8
   Acetyl-CoA + Phosphate <-> Acetyl phosphate + Coenzyme A  (cytosol)
   Genes: WP_040648504.1

3. Aldose reductase (acetol) (ALR3)
   Acetol + H+ + Nicotinamide adenine dinucleotide phosphate - reduced -> (S)-Propane-1,2-diol + Nicotinamide adenine dinucleotide phosphate  (cytosol)

4. D-lactate dehydrogenase (LDH_D), EC 1.1.1.28
   D-Lactate + Nicotinamide adenine dinucleotide <-> H+ + Nicotinamide adenine dinucleotide - reduced + Pyruvate  (cytosol)

5. Pyruvate formate lyase (PFL), EC 2.3.1.54
   Coenzyme A + Pyruvate -> Acetyl-CoA + Formate  (cytosol)
   Genes: WP_040648453.1 or (WP_007155864.1 and WP_040648453.1)

6. Acetaldehyde dehydrogenase (acetylating) (ACALD), EC 1.2.1.10
   Acetaldehyde + Coenzyme A + Nicotinamide adenine dinucleotide <-> Acetyl-CoA + H+ + Nicotinamide adenine dinucleotide - reduced  (cytosol)
   Genes: WP_007157551.1

7. Acetaldehyde dehydrogenase (ADHEr)
   Acetyl-CoA + 2 H+ + 2 Nicotinamide adenine dinucleotide - reduced -> Coenzyme A + Ethanol + 2 Nicotinamide adenine dinucleotide  (cytosol)
   Genes: WP_007157551.1

8. Alcohol dehydrogenase (ethanol) (ALCD2x), EC 1.1.1.71
   Ethanol + Nicotinamide adenine dinucleotide <-> Acetaldehyde + H+ + Nicotinamide adenine dinucleotide - reduced  (cytosol)
   Genes: WP_007157551.1

9. Alcohol dehydrogenase  reverse rxn  acetaldehyde   ethanol (ALCD2ir), EC 1.1.1.71
   Acetaldehyde + H+ + Nicotinamide adenine dinucleotide - reduced -> Ethanol + Nicotinamide adenine dinucleotide  (cytosol)
   Genes: WP_007157551.1

10. Oxaloacetate decarboxylase (OAADC), EC 4.1.1.3
   H+ + Oxaloacetate -> CO2 + Pyruvate  (cytosol)
   Genes: WP_007156341.1 or HNQ46_RS07370 [WP_007156471_1]

Genes: WP_007157551.1, WP_007156341.1, HNQ46_RS07370, WP_040648453.1, WP_007155864.1, WP_040648504.1